Peptidoglycan biosynthesis in Synechocystis sp. PCC 6803
Subsystem of OptFlux repository model iJN678, a genome-scale metabolic model of Synechocystis sp. PCC 6803. It holds 10 reactions and 8 genes.

reaction | equation | compartment | EC | gene rule | PMID
UAMAGS: UDP-N-acetylmuramoyl-L-alanyl-D-glutamate synthetase | ATP + D-Glutamate + UDP-N-acetylmuramoyl-L-alanine → ADP + H+ + Phosphate + UDP-N-acetylmuramoyl-L-alanyl-D-glutamate | cytosplasm | 6.3.2.9 | sll2010 | -
UAAGDS: UDP-N-acetylmuramoyl-L-alanyl-D-glutamyl-meso-2,6-diaminopimelate synthetase | ATP + meso-2,6-Diaminoheptanedioate + UDP-N-acetylmuramoyl-L-alanyl-D-glutamate → ADP + H+ + Phosphate + UDP-N-acetylmuramoyl-L-alanyl-D-gamma-glutamyl-meso-2,6-diaminopimelate | cytosplasm | 6.3.2.13 | slr0528 | -
UGMDDS: UDP-N-acetylmuramoyl-L-alanyl-D-glutamyl-meso-2,6-diaminopimeloyl-D-alanyl-D-alanine synthetase | ATP + D-Alanyl-D-alanine + UDP-N-acetylmuramoyl-L-alanyl-D-gamma-glutamyl-meso-2,6-diaminopimelate → ADP + H+ + Phosphate + UDP-N-acetylmuramoyl-L-alanyl-D-glutamyl-meso-2,6-diaminopimeloyl-D-alanyl-D-alanine | cytosplasm | 6.3.2.15 | slr1351 | -
PAPPT3: phospho-N-acetylmuramoyl-pentapeptide-transferase (meso-2,6-diaminopimelate) | Undecaprenyl phosphate + UDP-N-acetylmuramoyl-L-alanyl-D-glutamyl-meso-2,6-diaminopimeloyl-D-alanyl-D-alanine → UMP + Undecaprenyl-diphospho-N-acetylmuramoyl-L-alanyl-D-glutamyl-meso-2,6-diaminopimeloyl-D-alanyl-D-alanine | cytosplasm | 2.7.8.13 | sll0657 | -
UAGPT3: UDP-N-acetylglucosamine-N-acetylmuramyl-(pentapeptide)pyrophosphoryl-undecaprenol N-acetylglucosamine transferase | Undecaprenyl-diphospho-N-acetylmuramoyl-L-alanyl-D-glutamyl-meso-2,6-diaminopimeloyl-D-alanyl-D-alanine + UDP-N-acetyl-D-glucosamine → H+ + UDP + Undecaprenyl-diphospho-N-acetylmuramoyl-(N-acetylglucosamine)-L-ala-D-glu-meso-2,6-diaminopimeloyl-D-ala-D-ala | cytosplasm | 2.4.1.227 | slr1656 | -
PPTGS_Syn: Peptidoglycan subunit synthesis Synechocystis sp. PCC6803 | Undecaprenyl-diphospho-N-acetylmuramoyl-(N-acetylglucosamine)-L-ala-D-glu-meso-2,6-diaminopimeloyl-D-ala-D-ala → H+ + Peptidoglycan subunit of Synechocystis sp. PCC8603 + Undecaprenyl diphosphate | cytosplasm | - | sll1833 | -
PPTGF_Syn: Flypase | Peptidoglycan subunit of Synechocystis sp. PCC8603 [cytosplasm] → Peptidoglycan subunit of Synechocystis sp. PCC8603 [periplasm] | several | - | slr0488 | -
UDCPDP: undecaprenyl-diphosphatase | H2O + Undecaprenyl diphosphate → H+ + Phosphate + Undecaprenyl phosphate | cytosplasm | 3.6.1.27 | sll0210 | -
UGLDDS2: UDP-N-acetylmuramoyl-L-alanyl-D-glutamyl-L-lysyl-D-alanyl-D-alanine synthetase (gamma-glutamate) | ATP + D-Alanyl-D-alanine + Reduced ferredoxin + UDP-N-acetylmuramoyl-L-alanyl-gamma-D-glutamyl-L-lysine → ADP + Phosphate + Oxidized ferredoxin + UDP-N-acetylmuramoyl-L-alanyl-gamma-D-glutamyl-L-lysyl-D-alanyl-D-alanine | cytosplasm | 6.3.2.10 | slr1351 | -
UGLT: UDPglucose--hexose-1-phosphate uridylyltransferase | alpha-D-Galactose 1-phosphate + UDPglucose ⇌ UDPgalactose + D-Glucose 1-phosphate | cytosplasm | 2.7.7.12 | - | -